Starch and sucrose metabolism in Streptococcus oralis Uo5
Subsystem of AGORA 1.03 Streptococcus oralis Uo5, a genome-scale metabolic model of Streptococcus oralis Uo5. It holds 22 reactions and 8 genes.

1. Alpha-Amylase, Extracellular (Strch1 -> Strch2)
   8 H2O + starch, structure 1 (1,6-{7[1,4-Glc], 4[1,4-Glc]}) → 8 D-glucose + starch, structure 2 (1,6-{2[1,4-Glc], [1,4-Glc]})  (extracellular space)

2. Oligo-1, 6-Glucosidase (Strch2 ->Strch3), Extracellular
   H2O + starch, structure 2 (1,6-{2[1,4-Glc], [1,4-Glc]}) → D-glucose + Maltose  (extracellular space)

3. 1,4-beta-D-Glucan glucohydrolase, EC 3.2.1.21, 3.2.1.74
   cellobiose + H2O → 2 D-glucose  (cytosol)
   Genes: g.3717.peg.224

4. beta-glucosidase (methyl-alpha-D-glucoside)
   H2O + alpha-Methyl-D-glucoside ⇌ D-glucose + methanol  (cytosol)
   Genes: g.3717.peg.224

5. beta-glucosidase
   H2O + beta-Methylglucoside ⇌ D-glucose + methanol  (cytosol)
   Genes: g.3717.peg.224

6. 1,4-beta-D-Glucan glucohydrolase, reversible
   cellobiose + H2O ⇌ 2 beta D-glucose  (cytosol)
   Genes: g.3717.peg.224

7. beta-fructofuranosidase, EC 3.2.1.26
   H2O + Sucrose 6-phosphate → D-Fructose + D-Glucose 6-phosphate  (cytosol)
   Genes: g.3717.peg.373

8. glycogen synthase (ADPGlc), EC 2.4.1.21
   ADP alpha-D-glucoside(2-) → ADP + Glycogen + H+  (cytosol)
   Genes: g.3717.peg.1490

9. glycogen phosphorylase
   Glycogen + phosphate → D-Glucose 1-phosphate  (cytosol)
   Genes: g.3717.peg.865

10. 3 phospho D glyceroyl phosphate alpha D glucose 1 phosphate 6 phosphotransferase
   3-Phospho-D-glyceroyl phosphate + D-Glucose 1-phosphate ⇌ 3-Phospho-D-glycerate + Alpha-D-Glucose 1,6-bisphosphate  (cytosol)
   Genes: g.3717.peg.732

11. Maltodextrin phosphorylase (maltopentaose), EC 2.4.1.1
   maltopentaose + phosphate ⇌ D-Glucose 1-phosphate + Maltotetraose  (cytosol)
   Genes: g.3717.peg.865

12. Maltodextrin phosphorylase (maltohexaose), EC 2.4.1.1
   Maltohexaose + phosphate ⇌ D-Glucose 1-phosphate + maltopentaose  (cytosol)
   Genes: g.3717.peg.865

13. Maltodextrin phosphorylase (maltoheptaose), EC 2.4.1.1
   maltoheptaose + phosphate ⇌ D-Glucose 1-phosphate + Maltohexaose  (cytosol)
   Genes: g.3717.peg.865

14. Amylomaltase (maltohexaose), EC 2.4.1.25
   Maltose + Maltohexaose → D-glucose + maltoheptaose  (cytosol)
   Genes: g.3717.peg.301

15. Amylomaltase (maltopentaose), EC 2.4.1.25
   Maltose + maltopentaose → D-glucose + Maltohexaose  (cytosol)
   Genes: g.3717.peg.301

16. Amylomaltase (maltotetraose), EC 2.4.1.25
   Maltose + Maltotetraose → D-glucose + maltopentaose  (cytosol)
   Genes: g.3717.peg.301

17. maltose-6-phosphate hydrolase
   H2O + Maltose 6-phosphate → D-Glucose 6-phosphate + D-glucose  (cytosol)

18. Maltodextrin Glucosidase (Maltotriose), EC 3.2.1.20
   H2O + maltotriose → D-glucose + Maltose  (cytosol)

19. Amylomaltase (maltotriose), EC 2.4.1.25
   Maltose + maltotriose → D-glucose + Maltotetraose  (cytosol)
   Genes: g.3717.peg.301

20. Alpha-Glucosidase, EC 3.2.1.20
   H2O + Maltose → 2 D-glucose  (cytosol)
   Genes: g.3717.peg.686

21. maltose O-acetyltransferase, EC 2.3.1.79
   Acetyl-CoA + Maltose ⇌ Acetyl-maltose + CoA  (cytosol)
   Genes: g.3717.peg.1678

22. pullulane hydrolysis by alpha-1,6 pullulanase and alpha-amylase
   399 H2O + pullulan (n=1200 repeat units, alpha-1,4 and alph-1,6 bounds) → 400 maltotriose  (extracellular space)